benzoyl-CoA biosynthesis in Faecalibacterium taiwanense
Subsystem of faecalibacterium_taiwanense (brovolia/bacmodel), a genome-scale metabolic model of Faecalibacterium taiwanense. It holds 51 reactions and 2 genes.

reaction | equation | compartment | EC | gene rule | PMID
rxn00598_c0: Succinyl-CoA:acetyl-CoA C-acyltransferase | CoA + 3-Oxoadipyl-CoA → Acetyl-CoA + Succinyl-CoA | cytosol | 2.3.1.16, 2.3.1.9 | scaffold2_size492260_286 | -
rxn00676_c0: acetyl-CoA:propanoyl-CoA 2-C-acetyltransferase | Acetyl-CoA + Propionyl-CoA ⇌ CoA + 2-Methylacetoacetyl-CoA | cytosol | 2.3.1.16, 2.3.1.9 | scaffold2_size492260_286 | -
rxn00874_c0: butanoyl-CoA:acetyl-CoA C-butanoyltransferase | Acetyl-CoA + Butyryl-CoA ⇌ CoA + 3-Oxohexanoyl-CoA | cytosol | 2.3.1.16, 2.3.1.9 | scaffold2_size492260_286 | -
rxn03249_c0: (S)-Hydroxyhexanoyl-CoA:NAD+ oxidoreductase | NAD + (S)-Hydroxyhexanoyl-CoA ⇌ H+ + NADH + 3-Oxohexanoyl-CoA | cytosol | 1.1.1.35 | scaffold2_size492260_288 | -
rxn02680_c0: Octanoyl-CoA:acetyl-CoA C-acyltransferase | Acetyl-CoA + Octanoyl-CoA ⇌ CoA + 3-Oxodecanoyl-CoA | cytosol | 2.3.1.16, 2.3.1.9 | scaffold2_size492260_286 | -
rxn03244_c0: (S)-Hydroxydecanoyl-CoA:NAD+ oxidoreductase | NAD + (S)-Hydroxydecanoyl-CoA ⇌ H+ + NADH + 3-Oxodecanoyl-CoA | cytosol | 1.1.1.35 | scaffold2_size492260_288 | -
rxn02804_c0: myristoyl-CoA:acetylCoA C-myristoyltransferase | Acetyl-CoA + Myristoyl-CoA ⇌ CoA + 3-Oxopalmitoyl-CoA | cytosol | 2.3.1.16, 2.3.1.9 | scaffold2_size492260_286 | -
rxn03239_c0: (S)-3-Hydroxyhexadecanoyl-CoA:NAD+ oxidoreductase | NAD + (S)-3-Hydroxyhexadecanoyl-CoA ⇌ H+ + NADH + 3-Oxopalmitoyl-CoA | cytosol | 1.1.1.35 | scaffold2_size492260_288 | -
rxn03243_c0: Decanoyl-CoA:acetyl-CoA C-acyltransferase | Acetyl-CoA + Decanoyl-CoA ⇌ CoA + 3-Oxododecanoyl-CoA | cytosol | 2.3.1.16, 2.3.1.9 | scaffold2_size492260_286 | -
rxn03242_c0: (S)-3-Hydroxydodecanoyl-CoA:NAD+ oxidoreductase | NAD + (S)-3-Hydroxydodecanoyl-CoA ⇌ H+ + NADH + 3-Oxododecanoyl-CoA | cytosol | 1.1.1.35 | scaffold2_size492260_288 | -
rxn03248_c0: Hexanoyl-CoA:acetyl-CoA C-acyltransferase | Acetyl-CoA + Hexanoyl-CoA ⇌ CoA + 3-Oxooctanoyl-CoA | cytosol | 2.3.1.16, 2.3.1.9 | scaffold2_size492260_286 | -
rxn03246_c0: (S)-Hydroxyoctanoyl-CoA:NAD+ oxidoreductase | NAD + (S)-Hydroxyoctanoyl-CoA ⇌ H+ + NADH + 3-Oxooctanoyl-CoA | cytosol | 1.1.1.35 | scaffold2_size492260_288 | -
rxn03796_c0: rxn03796 | CoA + Benzoyl acetyl-CoA ⇌ H+ + Acetyl-CoA + Benzoyl-CoA | cytosol | 2.3.1.16, 2.3.1.9 | scaffold2_size492260_286 | -
rxn05831_c0: Acyl-CoA:acetyl-CoA C-acyltransferase | Acetyl-CoA + Acyl-CoA ⇌ CoA + 3-Oxoacyl-CoA | cytosol | 2.3.1.16, 2.3.1.9 | scaffold2_size492260_286 | -
rxn06037_c0: (3S)-3-Hydroxyacyl-CoA:NAD+ oxidoreductase | NAD + (S)-3-Hydroxyacyl-CoA ⇌ H+ + NADH + 3-Oxoacyl-CoA | cytosol | 1.1.1.35 | scaffold2_size492260_288 | -
rxn06510_c0: Lauroyl-CoA:acetyl-CoA C-acyltransferase | Acetyl-CoA + Lauroyl-CoA ⇌ CoA + 3-Oxotetradecanoyl-CoA | cytosol | 2.3.1.16, 2.3.1.9 | scaffold2_size492260_286 | -
rxn06777_c0: (S)-3-Hydroxytetradecanoyl-CoA:NAD+ oxidoreductase | H+ + NADH + 3-Oxotetradecanoyl-CoA → NAD + (S)-3-Hydroxytetradecanoyl-CoA | cytosol | 1.1.1.35 | scaffold2_size492260_288 | -
rxn03241_c0: (S)-3-Hydroxytetradecanoyl-CoA hydro-lyase | (S)-3-Hydroxytetradecanoyl-CoA ⇌ H2O + (2E)-Tetradecenoyl-CoA | cytosol | 4.2.1.74 | - | -
rxn07681_c0: rxn07681 | Acetyl-CoA + OPC6-CoA ⇌ CoA + 3-Oxo-OPC8-CoA | cytosol | 2.3.1.16, 2.3.1.9 | scaffold2_size492260_286 | -
rxn07680_c0: rxn07680 | NAD + 3-Hydroxy-OPC8-CoA ⇌ H+ + NADH + 3-Oxo-OPC8-CoA | cytosol | 1.1.1.35 | scaffold2_size492260_288 | -
rxn07685_c0: rxn07685 | Acetyl-CoA + OPC4-CoA ⇌ CoA + 3-Oxo-OPC6-CoA | cytosol | 2.3.1.16, 2.3.1.9 | scaffold2_size492260_286 | -
rxn07684_c0: rxn07684 | NAD + 3-Hydroxy-OPC6-CoA ⇌ H+ + NADH + 3-Oxo-OPC6-CoA | cytosol | 1.1.1.35 | scaffold2_size492260_288 | -
rxn07689_c0: rxn07689 | Acetyl-CoA + (+)-7-Isojasmonic acid CoA ⇌ CoA + 3-Oxo-OPC4-CoA | cytosol | 2.3.1.16, 2.3.1.9 | scaffold2_size492260_286 | -
rxn07688_c0: rxn07688 | NAD + 3-Hydroxy-OPC4-CoA ⇌ H+ + NADH + 3-Oxo-OPC4-CoA | cytosol | 1.1.1.35 | scaffold2_size492260_288 | -
rxn07727_c0: rxn07727 | Acetyl-CoA + (4Z,7Z,10Z,13Z,16Z,19Z)-Docosahexaenoyl-CoA ⇌ CoA + (6Z,9Z,12Z,15Z,18Z,21Z)-3-Oxotetracosahexa-6,9,12,15,18,21-enoyl-CoA | cytosol | 2.3.1.16, 2.3.1.9 | scaffold2_size492260_286 | -
rxn07743_c0: rxn07743 | Acetyl-CoA + (4Z,7Z,10Z,13Z,16Z)-Docosapentaenoyl-CoA ⇌ CoA + (6Z,9Z,12Z,15Z,18Z)-3-Oxotetracosapenta-6,9,12,15,18-enoyl-CoA | cytosol | 2.3.1.16, 2.3.1.9 | scaffold2_size492260_286 | -
rxn07880_c0: 7-methyl-3-oxo-6-octenoyl-CoA:acetyl-CoA C-acyltransferase | CoA + 7-Methyl-3-oxo-6-octenoyl-CoA ⇌ Acetyl-CoA + 5-Methylhex-4-enoyl-CoA | cytosol | 2.3.1.16, 2.3.1.9 | scaffold2_size492260_286 | -
rxn07884_c0: 3-methylcrotonyl-CoA:acetyl-CoA C-acyltransferase | CoA + 5-Methyl-3-oxo-4-hexenoyl-CoA ⇌ H+ + Acetyl-CoA + Dimethylacryloyl-CoA | cytosol | 2.3.1.16, 2.3.1.9 | scaffold2_size492260_286 | -
rxn01451_c0: (S)-3-Hydroxybutanoyl-CoA:NAD+ oxidoreductase | NAD + (S)-3-Hydroxybutyryl-CoA ⇌ H+ + NADH + Acetoacetyl-CoA | cytosol | 1.1.1.35 | scaffold2_size492260_288 | -
rxn02181_c0: 3-Hydroxypropionyl-CoA hydro-lyase | 3-Hydroxypropanoyl-CoA ⇌ H2O + Acrylyl-CoA | cytosol | 4.2.1.116 | - | -
rxn02911_c0: (S)-3-Hydroxydodecanoyl-CoA hydro-lyase | (S)-3-Hydroxydodecanoyl-CoA ⇌ H2O + (2E)-Dodecenoyl-CoA | cytosol | 4.2.1.74 | - | -
rxn02934_c0: (2S,3S)-3-Hydroxy-2-methylbutanoyl-CoA hydro-liase | 2-methyl-3-hydroxy-butyryl-CoA ⇌ H2O + Tiglyl-CoA | cytosol | 4.2.1.150 | - | -
rxn02949_c0: (S)-3-Hydroxyisobutyryl-CoA hydro-lyase | H2O + Methacrylyl-CoA ⇌ (S)-3-Hydroxyisobutyryl-CoA | cytosol | 4.2.1.150 | - | -
rxn03240_c0: (S)-3-Hydroxyhexadecanoyl-CoA hydro-lyase | (S)-3-Hydroxyhexadecanoyl-CoA ⇌ H2O + (2E)-Hexadecenoyl-CoA | cytosol | 4.2.1.74 | - | -
rxn03245_c0: (S)-Hydroxydecanoyl-CoA hydro-lyase | (S)-Hydroxydecanoyl-CoA ⇌ H2O + (2E)-Decenoyl-CoA | cytosol | 4.2.1.74 | - | -
rxn03247_c0: (S)-Hydroxyoctanoyl-CoA hydro-lyase | (S)-Hydroxyoctanoyl-CoA ⇌ H2O + (2E)-Octenoyl-CoA | cytosol | 4.2.1.74 | - | -
rxn03250_c0: (S)-Hydroxyhexanoyl-CoA hydro-lyase | (S)-Hydroxyhexanoyl-CoA ⇌ H2O + (2E)-Hexenoyl-CoA | cytosol | 4.2.1.74 | - | -
rxn03287_c0: 3alpha,7alpha,24-trihydroxy-5beta-cholestanoyl-CoA:NAD+ oxidoreductase | NAD + 3alpha,7alpha,24-Trihydroxy-5beta-cholestanoyl-CoA ⇌ H+ + NADH + 3alpha,7alpha-Dihydroxy-5beta-24-oxocholestanoyl-CoA | cytosol | 1.1.1.35 | scaffold2_size492260_288 | -
rxn03288_c0: acetyl-CoA C-acyltransferase, putative / 3-ketoacyl-CoA thiolase, putative | CoA + 3alpha,7alpha-Dihydroxy-5beta-24-oxocholestanoyl-CoA → Propionyl-CoA + Chenodeoxyglycocholoyl-CoA | cytosol | 2.3.1.16, 2.3.1.9 | scaffold2_size492260_286 | -
rxn03289_c0: 3alpha,7alpha,12alpha,24-tetrahydroxy-5beta-cholestanoyl-CoA:NAD+ oxidoreductase | NAD + 3alpha,7alpha,12alpha,24-Tetrahydroxy-5beta-cholestanoyl-CoA ⇌ H+ + NADH + 3alpha,7alpha,12alpha-Trihydroxy-5beta-24-oxocholestanoyl-CoA | cytosol | 1.1.1.35 | scaffold2_size492260_288 | -
rxn15495_c0: 3alpha,7alpha,12alpha,24-tetrahydroxy-5beta-cholestanoyl-CoA:NAD+ oxidoreductase | NAD + (24R,25R)-3alpha,7alpha,12alpha,24-Tetrahydroxy-5beta-cholestan-26- oyl-CoA ⇌ H+ + NADH + 3alpha,7alpha,12alpha-Trihydroxy-5beta-24-oxocholestanoyl-CoA | cytosol | 1.1.1.35 | scaffold2_size492260_288 | -
rxn03860_c0: (3S)-3-Hydroxyacyl-CoA:NAD+ oxidoreductase | NAD + (Hydroxymethylphenyl)succinyl-CoA ⇌ H+ + NADH + Benzoylsuccinyl-CoA | cytosol | 1.1.1.35 | scaffold2_size492260_288 | -
rxn04750_c0: (S)-3-hydroxyacyl-CoA:NAD+ oxidoreductase | H+ + NADH + 3-Oxoadipyl-CoA → NAD + (3S)-3-Hydroxyadipyl-CoA | cytosol | 1.1.1.35 | scaffold2_size492260_288 | -
rxn06216_c0: (3S)-3-Hydroxyacyl-CoA hydro-lyase | (S)-3-Hydroxyacyl-CoA ⇌ H2O + trans-2-Enoyl-CoA | cytosol | 4.2.1.74 | - | -
rxn07679_c0: rxn07679 | 3-Hydroxy-OPC8-CoA ⇌ H2O + trans-2-Enoyl-OPC8-CoA | cytosol | 4.2.1.74 | - | -
rxn07683_c0: rxn07683 | 3-Hydroxy-OPC6-CoA ⇌ H2O + trans-2-Enoyl-OPC6-CoA | cytosol | 4.2.1.74 | - | -
rxn07687_c0: rxn07687 | 3-Hydroxy-OPC4-CoA ⇌ H2O + trans-2-Enoyl-OPC4-CoA | cytosol | 4.2.1.74 | - | -
rxn07883_c0: 3-hydroxy-5-methylhex-4-enoyl-CoA:NAD+ oxidoreductase | NAD + 3-Hydroxy-5-methylhex-4-enoyl-CoA ⇌ H+ + NADH + 5-Methyl-3-oxo-4-hexenoyl-CoA | cytosol | 1.1.1.35 | scaffold2_size492260_288 | -
rxn08700_c0: 3-hydroxyacyl-CoA dehydrogenase (3-oxooctadecanoyl-CoA) | NAD + (S)-3-Hydroxyoctadecanoyl-CoA → H+ + NADH + 3-Oxostearoyl-CoA | cytosol | 1.1.1.35 | scaffold2_size492260_288 | -
rxn08767_c0: 3-ketoacyl-CoA thiolase | CoA + 3-Oxostearoyl-CoA → H+ + Acetyl-CoA + Palmitoyl-CoA | cytosol | 2.3.1.16, 2.3.1.9 | scaffold2_size492260_286 | -
rxn15510_c0: 3-Hydroxy-2-methylpropanoate:NAD+ oxidoreductase | NAD + (2R)-3-hydroxy-2-methylpropanoate ⇌ H+ + NADH + (2S)-2-methyl-3-oxopropanoate | cytosol | 1.1.1.35 | scaffold2_size492260_288 | -